One subsystem of 169435.91 (emmamglass/ProbioticsAndWomensHealth), a genome-scale metabolic model of Anaerotruncus colihominis: 11 reactions and 18 genes.
The model file names no subsystems; reactions are grouped by the subsystem or pathway that their identifiers have in BiGG, VMH, KEGG or MetaCyc, so a group may be only a fragment of its pathway.
The model names genes by KEGG entries, such as efc:EFAU004_01644. These are probably homologs, not this organism's own genes.

- (R)-S-Lactoylglutathione ⇌ 2-Oxopropanal + GSH in the cytosol. (R)-S-Lactoylglutathione methylglyoxal-lyase (isomerizing) (EC 4.4.1.5), encoded by efc:EFAU004_01644 or ehl:EHLA_2462 or cce:Ccel_1035.
- H2O + (R)-S-Lactoylglutathione ⇌ D-Lactate + GSH + H+ in the cytosol. Glyoxalase Ii (EC 3.1.2.6), encoded by crs:FQB35_10115 or nmv:NITMOv2_4601 or eha:Ethha_0341 or tvo:TVG0178020.
- L-Lactate ⇌ D-Lactate in the cytosol. Lactate Racemase (EC 5.1.2.1), encoded by dbr:Deba_0774.
- NAD + D-Lactate ⇌ NADH + Pyruvate + H+ in the cytosol. D-Lactate Dehydrogenase (EC 1.1.1.28), encoded by ebm:SG0102_13240.
- ATP + Phosphate + Pyruvate → PPi + AMP + Phosphoenolpyruvate + 2 H+ in the cytosol. Ppdk (EC 2.7.9.1), encoded by fpla:A4U99_00820.
- NTP + Pyruvate ⇌ NDP + Phosphoenolpyruvate + H+ in the cytosol. NTP:pyruvate O2-phosphotransferase (EC 2.7.1.40), encoded by fpa:FPR_25720 or ccel:CCDG5_1883.
- NAD + L-Malate ⇌ NADH + CO2 + Pyruvate in the cytosol. 'malic' enzyme (EC 1.1.1.38, 1.1.1.39), encoded by fpla:A4U99_15580.
- H2O + Acetylphosphate → Phosphate + Acetate + H+ in the cytosol. Acylphosphatase (EC 3.6.1.7), encoded by btp:D805_1627.
- ATP + Acetate → Acetyl adenylate + PPi in the cytosol. ATP:acetate adenylyltransferase (EC 6.2.1.1), encoded by cmiu:B1H56_13645 or ccel:CCDG5_0877 or rch:RUM_09930.
- CoA + Acetyl adenylate ⇌ AMP + Acetyl-CoA + H+ in the cytosol. Acetyl Adenylate:Coa Acetyltransferase (EC 6.2.1.1), encoded by cmiu:B1H56_13645 or ccel:CCDG5_0877 or rch:RUM_09930.
- Oxaloacetate + H+ → CO2 + Pyruvate in the cytosol. Oxaloacetate Carboxy-Lyase (Pyruvate-Forming) (EC 1.1.1.38, 1.1.1.40, 4.1.1.112), encoded by rch:RUM_13660.

Genes: cmiu:B1H56_13645, ccel:CCDG5_0877, rch:RUM_09930, fpla:A4U99_00820, fpa:FPR_25720, ccel:CCDG5_1883, efc:EFAU004_01644, ehl:EHLA_2462, cce:Ccel_1035, btp:D805_1627, crs:FQB35_10115, nmv:NITMOv2_4601, eha:Ethha_0341, tvo:TVG0178020, rch:RUM_13660, dbr:Deba_0774, fpla:A4U99_15580, ebm:SG0102_13240

Subsystem: Pyruvate metabolism